# Cardiolipin Biosynthesis CL(10:0/i-14:0/i-20:0/24:0) (SMP0604400)

Organism: Rattus norvegicus
Category: Metabolite Pathway / Metabolic

## Summary
Cardiolipin (CL) is an important component of the inner mitochondrial membrane where it constitutes about 20% of the total lipid composition. It is essential for the optimal function of numerous enzymes that are involved in mitochondrial energy metabolism (Wikipedia). Cardiolipin biosynthesis occurs mainly in the mitochondria, but there also exists an alternative synthesis route for CDP-diacylglycerol that takes place in the endoplasmic reticulum. This second route may supplement this pathway. All membrane-localized enzymes are coloured dark green in the image. First, dihydroxyacetone phosphate (or glycerone phosphate) from glycolysis is used by the cytosolic enzyme glycerol-3-phosphate dehydrogenase [NAD(+)] to synthesize sn-glycerol 3-phosphate. Second, the mitochondrial outer membrane enzyme glycerol-3-phosphate acyltransferase esterifies an acyl-group to the sn-1 position of sn-glycerol 3-phosphate to form 1-acyl-sn-glycerol 3-phosphate (lysophosphatidic acid or LPA). Third, the enzyme 1-acyl-sn-glycerol-3-phosphate acyltransferase converts LPA into phosphatidic acid (PA or 1,2-diacyl-sn-glycerol 3-phosphate) by esterifying an acyl-group to the sn-2 position of the glycerol backbone. PA is then transferred to the inner mitochondrial membrane to continue cardiolipin synthesis. Fourth, magnesium-dependent phosphatidate cytidylyltransferase catalyzes the conversion of PA into CDP-diacylglycerol. Fifth, CDP-diacylglycerol--glycerol-3-phosphate 3-phosphatidyltransferase synthesizes phosphatidylglycerophosphate (PGP). Sixth, phosphatidylglycerophosphatase and protein-tyrosine phosphatase dephosphorylates PGP to form phosphatidylglycerol (PG). Last, cardiolipin synthase catalyzes the synthesis of cardiolipin by transferring a phosphatidyl group from a second CDP-diacylglycerol to PG. It requires a divalent metal cation cofactor.

## References
PMID 15057822, PMID 22673903, PMID 15489334